Chlorocyclohexane and chlorobenzene degradation in Prevotella melaninogenica
Subsystem of 28132.5 (emmamglass/Bacterial_Pathogens_GENRE_Database), a genome-scale metabolic model of Prevotella melaninogenica. It holds 6 reactions and 2 genes.
The model file names no subsystems; reactions are grouped by the subsystem or pathway that their identifiers have in BiGG, VMH, KEGG or MetaCyc, so a group may be only a fragment of its pathway.
Gene identifiers with a prefix, such as thc:TCCBUS3UF1_17280, appear to be sequence matches in KEGG and can belong to other species.

reaction | equation | compartment | EC | gene rule | PMID
4-carboxymethylenebut-2-en-4-olide lactonohydrolase | trans-4-Carboxymethylenebut-2-en-4-olide + H2O <=> Maleylacetate + H+ | cytosol | 3.1.1.45 | thc:TCCBUS3UF1_17280 | -
4-Carboxymethylenebut-2-en-4-olide lactonohydrolase | 4-Carboxymethylenebut-2-en-4-olide + H2O <=> H+ + Maleylacetate | cytosol | 3.1.1.45 | thc:TCCBUS3UF1_17280 | -
4-carboxymethylenebut-2-en-4-olide lactonohydrolase | 2,5-Dichloro-carboxymethylenebut-2-en-4-olide + H2O => 2,5-Dichloro-4-oxohex-2-enedioate + H+ | cytosol | 3.1.1.45 | thc:TCCBUS3UF1_17280 | -
2,3,5-trichlorodienelactone lactonohydrolase | 2,3,5-Trichlorodienelactone + H2O => 2,3,5-Trichloromaleylacetate + H+ | cytosol | 3.1.1.45 | thc:TCCBUS3UF1_17280 | -
Protoanemonin lactonohydrolase | Protoanemonin + H2O <=> cis-Acetylacrylate + H+ | cytosol | 3.1.1.45 | thc:TCCBUS3UF1_17280 | -
rxn03706 | 4-Chlorocatechol + O2 => 5-Chloro-2-hydroxymuconic semialdehyde + H+ | cytosol | 1.13.11.2 | sdj:NCTC13534_00262 | -